Path2Models BMID000000140357: Terpenoid backbone biosynthesis
Organism: Selenomonas ruminantium subsp. lactilytica (strain NBRC 103574 / TAM6421)
15 reactions and 13 genes.
The model assigns no subsystems; reactions are grouped by the KEGG pathway of their KEGG reaction, so a group may be only a fragment of its pathway. Arrows are two-way because the pipeline did not curate directions.

1. 1-Deoxy-D-xylulose-5-phosphate pyruvate-lyase (carboxylating), EC 2.2.1.7
   H(+) + pyruvate + D-glyceraldehyde 3-phosphate <-> CO(2) + 1-deoxy-D-xylulose 5-phosphate(2-)  (intracellular)
   Genes: SELR_12170 or SELR_pSRC100440

2. 1-Deoxy-D-xylulose-5-phosphate isomeroreductase, EC 1.1.1.267
   H(+) + NADPH + 1-deoxy-D-xylulose 5-phosphate(2-) <-> 2-C-methyl-D-erythritol 4-phosphate(2-) + NADP(+)  (intracellular)
   Genes: SELR_06040

3. CTP: 2-C-Methyl-D-erythritol 4-phosphate cytidylyltransferase, EC 2.7.7.60
   H(+) + diphosphate(3-) + 4-CDP-2-C-methyl-D-erythritol(2-) <-> H(+) + 2-C-methyl-D-erythritol 4-phosphate(2-) + CTP(3-)  (intracellular)
   Genes: SELR_07660 or SELR_23520

4. dimethyallyl diphosphate:NADP+ oxidoreductase, EC 1.17.1.2
   Dimethylallyl diphosphate + H2O + NADP(+) <-> H(+) + NADPH + 1-hydroxy-2-methyl-2-(E)-butenyl 4-diphosphate  (intracellular)
   Genes: SELR_10160

5. (E)-4-hydroxy-3-methylbut-2-en-1-yl-diphosphate:oxidized ferredoxin oxidoreductase (hydrating), EC 1.17.7.1
   H(+) + 2-C-methyl-D-erythritol 2,4-cyclic diphosphate(2-) + 2 reduced ferredoxin <-> 2 oxidized ferredoxin + H2O + 1-hydroxy-2-methyl-2-(E)-butenyl 4-diphosphate  (intracellular)
   Genes: SELR_06060

6. R08210, EC 1.17.1.2
   Dimethylallyl diphosphate + H2O + NAD(+) <-> H(+) + NADH(2-) + 1-hydroxy-2-methyl-2-(E)-butenyl 4-diphosphate  (intracellular)
   Genes: SELR_10160

7. isopentenyl-diphosphate:NAD(P)+ oxidoreductase, EC 1.17.1.2
   H2O + NADP(+) + Isopentenyl diphosphate <-> H(+) + NADPH + 1-hydroxy-2-methyl-2-(E)-butenyl 4-diphosphate  (intracellular)
   Genes: SELR_10160

8. isopentenyl-diphosphate:NAD+ oxidoreductase, EC 1.17.1.2
   H2O + NAD(+) + Isopentenyl diphosphate <-> H(+) + NADH(2-) + 1-hydroxy-2-methyl-2-(E)-butenyl 4-diphosphate  (intracellular)
   Genes: SELR_10160

9. ATP:4-(Cytidine 5'-diphospho)-2-C-methyl-D-erythritol 2-phosphotransferase, EC 2.7.1.148
   H(+) + 4-CDP-2-C-methyl-D-erythritol 2-phosphate + ADP <-> 4-CDP-2-C-methyl-D-erythritol(2-) + ATP  (intracellular)
   Genes: SELR_18950

10. 2-Phospho-4-(cytidine 5'-diphospho)-2-C-methyl-D-erythritol CMP-lyase (cyclizing), EC 4.6.1.12
   4-CDP-2-C-methyl-D-erythritol 2-phosphate <-> 2-C-methyl-D-erythritol 2,4-cyclic diphosphate(2-) + CMP  (intracellular)
   Genes: SELR_07670

11. GPPSYN-RXN, EC 2.5.1.1, 2.5.1.10, 2.5.1.29
   Dimethylallyl diphosphate + Isopentenyl diphosphate <-> Geranyl diphosphate + diphosphate(3-)  (intracellular)
   Genes: SELR_12160

12. Geranyl-diphosphate:isopentenyl-diphosphate geranyltrans-transferase, EC 2.5.1.1, 2.5.1.10, 2.5.1.29
   Geranyl diphosphate + Isopentenyl diphosphate <-> diphosphate(3-) + Farnesyl diphosphate  (intracellular)
   Genes: SELR_12160

13. (2E,6E)-farnesyl-diphosphate:isopentenyl-diphosphate cistransferase (adding 8 isopentenyl units), EC 2.5.1.31
   Farnesyl diphosphate + 8 Isopentenyl diphosphate <-> 8 diphosphate(3-) + Undecaprenyl diphosphate  (intracellular)
   Genes: SELR_06020

14. trans,trans-Farnesyl-diphosphate:isopentenyl-diphosphate farnesyltranstransferase, EC 2.5.1.29
   Farnesyl diphosphate + Isopentenyl diphosphate <-> diphosphate(3-) + Geranylgeranyl diphosphate  (intracellular)
   Genes: SELR_12160

15. (2E,6E)-farnesyl-diphosphate:isopentenyl-diphosphate farnesyltranstransferase (adding 4 isopentenyl units), EC 2.5.1.30
   Farnesyl diphosphate + 4 Isopentenyl diphosphate <-> 4 diphosphate(3-) + all-trans-Heptaprenyl diphosphate  (intracellular)
   Genes: SELR_17750 or SELR_26200